beta-Alanine metabolism in an organism or community that the file does not name
Subsystem of N2E2_metabolic_model_Dmed_v2_KBase_model (oerbilgin/sandbox), a genome-scale metabolic model of an organism or community that the file does not name. It holds 10 reactions and 40 genes.
The model file names no subsystems; reactions are grouped by the subsystem or pathway that their identifiers have in BiGG, VMH, KEGG or MetaCyc, so a group may be only a fragment of its pathway.

reaction | equation | compartment | EC | gene rule | PMID
3 Oxopropanoate NAD oxidoreductase decarboxylating CoA acetylating | NAD + CoA + 3-Oxopropanoate <=> NADH + CO2 + Acetyl-CoA | cytosol_0 | 1.2.1.18, 1.2.1.27 | ((N2E2_annotated_genome.CDS.7777 or N2E2_annotated_genome.CDS.6697 or N2E2_annotated_genome.CDS.6707)) or ((N2E2_annotated_genome.CDS.10095)) | -
3 Oxopropanoate NADP oxidoreductase decarboxylating CoA acetylating | NADP + CoA + 3-Oxopropanoate <=> NADPH + CO2 + Acetyl-CoA | cytosol_0 | 1.2.1.18 | N2E2_annotated_genome.CDS.10095 | -
rxn02261 | CoA + 2 H+ + Hydracrylic acid <=> H2O + 3-Hydroxypropanoyl-CoA | cytosol_0 | 3.1.2.4 | N2E2_annotated_genome.CDS.8461 | -
3-Hydroxypropionyl-CoA hydro-lyase | 3-Hydroxypropanoyl-CoA <=> H2O + Acrylyl-CoA | cytosol_0 | 4.2.1.116, 4.2.1.17 | ((N2E2_annotated_genome.CDS.9312 or N2E2_annotated_genome.CDS.8313 or N2E2_annotated_genome.CDS.9298 or N2E2_annotated_genome.CDS.11511 or N2E2_annotated_genome.CDS.9210 or N2E2_annotated_genome.CDS.9961 or N2E2_annotated_genome.CDS.9695 or N2E2_annotated_genome.CDS.8184 or N2E2_annotated_genome.CDS.9204 or N2E2_annotated_genome.CDS.7432 or N2E2_annotated_genome.CDS.8348 or N2E2_annotated_genome.CDS.9311 or N2E2_annotated_genome.CDS.9205)) or ((N2E2_annotated_genome.CDS.6106)) | -
beta alanyl CoA ammonia lyase acryloyl CoA forming | beta-Alanyl-CoA <=> NH3 + Acrylyl-CoA | cytosol_0 | 4.3.1.6 | N2E2_annotated_genome.CDS.9167 or N2E2_annotated_genome.CDS.10549 | -
L-Alanine:3-oxopropanoate aminotransferase | L-Alanine + 3-Oxopropanoate <=> Pyruvate + beta-Alanine | cytosol_0 | 2.6.1.18 | N2E2_annotated_genome.CDS.6708 or N2E2_annotated_genome.CDS.10639 | -
3 aminopropanal NAD oxidoreductase | NADH + 2 H+ + beta-Alanine <=> H2O + NAD + 3-Aminopropanal | cytosol_0 | 1.2.1.-, 1.2.1.19, 1.2.1.3 | ((N2E2_annotated_genome.CDS.11120 or N2E2_annotated_genome.CDS.10498 or N2E2_annotated_genome.CDS.11529 or N2E2_annotated_genome.CDS.9225 or N2E2_annotated_genome.CDS.11137 or N2E2_annotated_genome.CDS.9253 or N2E2_annotated_genome.CDS.9297 or N2E2_annotated_genome.CDS.9129 or N2E2_annotated_genome.CDS.8715 or N2E2_annotated_genome.CDS.9248 or N2E2_annotated_genome.CDS.9283 or N2E2_annotated_genome.CDS.10707 or N2E2_annotated_genome.CDS.8658)) or ((N2E2_annotated_genome.CDS.9115 or N2E2_annotated_genome.CDS.8408)) | -
primary amine oxidase | 3-Aminopropanal + H2O2 + NH3 => 1,3-Propanediamine + O2 + H2O | cytosol_0 | 1.4.3.21, 1.4.3.22, 1.4.3.6 | unknown gene | -
Pantoate beta alanine ligase AMP forming | ATP + beta-Alanine + Pantoate => PPi + AMP + 2 H+ + PAN | cytosol_0 | 6.3.2.1 | N2E2_annotated_genome.CDS.11327 | -
L aspartate 1 carboxy lyase beta alanine forming | L-Aspartate + H+ => CO2 + beta-Alanine | cytosol_0 | 4.1.1.11, 4.1.1.15 | N2E2_annotated_genome.CDS.11325 | -

Genes: N2E2_annotated_genome.CDS.7777, N2E2_annotated_genome.CDS.6697, N2E2_annotated_genome.CDS.6707, N2E2_annotated_genome.CDS.10095, N2E2_annotated_genome.CDS.8461, N2E2_annotated_genome.CDS.6708, N2E2_annotated_genome.CDS.10639, N2E2_annotated_genome.CDS.9312, N2E2_annotated_genome.CDS.8313, N2E2_annotated_genome.CDS.9298, N2E2_annotated_genome.CDS.11511, N2E2_annotated_genome.CDS.9210, N2E2_annotated_genome.CDS.9961, N2E2_annotated_genome.CDS.9695, N2E2_annotated_genome.CDS.8184, N2E2_annotated_genome.CDS.9204, N2E2_annotated_genome.CDS.7432, N2E2_annotated_genome.CDS.8348, N2E2_annotated_genome.CDS.9311, N2E2_annotated_genome.CDS.9205, N2E2_annotated_genome.CDS.6106, N2E2_annotated_genome.CDS.9167, N2E2_annotated_genome.CDS.10549, N2E2_annotated_genome.CDS.11325, N2E2_annotated_genome.CDS.11120, N2E2_annotated_genome.CDS.10498, N2E2_annotated_genome.CDS.11529, N2E2_annotated_genome.CDS.9225, N2E2_annotated_genome.CDS.11137, N2E2_annotated_genome.CDS.9253, N2E2_annotated_genome.CDS.9297, N2E2_annotated_genome.CDS.9129, N2E2_annotated_genome.CDS.8715, N2E2_annotated_genome.CDS.9248, N2E2_annotated_genome.CDS.9283, N2E2_annotated_genome.CDS.10707, N2E2_annotated_genome.CDS.8658, N2E2_annotated_genome.CDS.9115, N2E2_annotated_genome.CDS.8408, N2E2_annotated_genome.CDS.11327